1333651.0 (lanl/friendlyNets), a genome-scale metabolic model of Bifidobacterium moukalabense: subsystems with one or two reactions
The model file names no subsystems; reactions are grouped by the subsystem or pathway that their identifiers have in BiGG, VMH, KEGG or MetaCyc, so a group may be only a fragment of its pathway.

S-adenosyl-L-methionine cycle I
- S-Ribosylhomocysteine -> Homocysteine + 4-5-dihydroxy-2-3-pentanedione in the cytosol. S-ribosylhomocysteine lyase (EC 4.4.1.21), encoded by WP_137655793.1.

(aminomethyl)phosphonate degradation
- H2O + PPi -> 2 Phosphate + H+ in the cytosol. diphosphate phosphohydrolase (EC 3.6.1.1), encoded by WP_034874260.1.

Taurine and hypotaurine metabolism
- Acetate + ATP <-> Acetylphosphate + ADP in the cytosol. ATP:acetate phosphotransferase (EC 2.7.2.1, 2.7.2.15), encoded by WP_034875264.1.
- Phosphate + Acetyl-CoA <-> CoA + Acetylphosphate in the cytosol. acetyl-CoA:phosphate acetyltransferase (EC 2.3.1.8), encoded by WP_137655479.1.

2-deoxy-D-glucose 6-phosphate degradation
- 2-Deoxy-D-gluconate + NAD <-> 3-Dehydro-2-deoxy-D-gluconate + NADH + H+ in the cytosol. 2-deoxy-D-gluconate 3-dehydrogenase (EC 1.1.1.125), encoded by WP_137656331.1.

Inositol phosphate metabolism
- Inositol 1-phosphate + H2O -> L-Inositol + Phosphate in the cytosol. 1D-myo-Inositol 1-phosphate phosphohydrolase (EC 3.1.3.25), encoded by WP_137652444.1.
- Inositol 4-phosphate + H2O -> Phosphate + L-Inositol in the cytosol. 1D-myo-Inositol 4-phosphate phosphohydrolase (EC 3.1.3.25), encoded by WP_137652444.1.

Fatty Acid Degradation
- (S)-3-Hydroxybutyryl-CoA + NAD <-> Acetoacetyl-CoA + NADH + H+ in the cytosol. (S)-3-Hydroxybutanoyl-CoA:NAD+ oxidoreductase (EC 1.1.1.211, 1.1.1.35), encoded by WP_137656206.1.

sporopollenin precursors biosynthesis
- Lauroyl-CoA + H2O -> CoA + H+ + ddca in the cytosol. lauroyl-CoA hydrolase (EC 3.1.2.2), encoded by WP_137652719.1.

L-lysine biosynthesis I
- L-Aspartate4-semialdehyde + Pyruvate -> Dihydrodipicolinate + 2 H2O + H+ in the cytosol. L-Aspartate-4-semialdehyde hydro-lyase (adding pyruvate and cyclizing) (EC 4.2.1.52), encoded by WP_137655218.1.

glycerol degradation I
- Glycerol [cytosol] <-> Glycerol [extracellular space]. glycerol transport in/out via diffusion reversible, encoded by WP_137655101.1.

Riboflavin metabolism
- Riboflavin + ATP -> FMN + ADP + H+ in the cytosol. ATP:riboflavin 5'-phosphotransferase (EC 2.7.1.26), encoded by WP_137655699.1.
- ATP + FMN -> FAD + PPi in the cytosol. ATP:FMN adenylyltransferase (EC 2.7.7.2), encoded by WP_137655699.1.

1,3-propanediol biosynthesis (engineered)
- D-Glucose [extracellular space] + H+ [extracellular space] <-> D-Glucose [cytosol] + H+ [cytosol]. D-glucose transport in via proton symport, encoded by WP_034874522.1 or WP_171002187.1.

Lipoic acid metabolism
- Lipoate + ATP -> Lipoyl-AMP + PPi in the cytosol. ATP:lipoate adenylyltransferase (EC 2.7.7.63), encoded by WP_137656088.1.
- (R)-Lipoic acid + ATP -> PPi + Lipoyl-AMP in the cytosol. ATP:lipoate adenylyltransferase (EC 2.7.7.63), encoded by WP_137656088.1.

Nitrogen metabolism
- H+ + H2CO3 <-> H2O + CO2 in the cytosol. carbonate hydro-lyase (carbon-dioxide-forming) (EC 4.2.1.1), encoded by WP_171002038.1.
- Carbamate + 2 H+ -> CO2 + NH3 in the cytosol. carbamate hydro-lyase (EC 3.5.1.110, 4.2.1.104), no gene assigned.

Aminoacyl-tRNA biosynthesis
- tRNA(Pro) + ATP + L-Proline -> L-Prolyl-tRNA(Pro) + PPi + AMP + 2 H+ in the cytosol. L-Proline:tRNA(Pro) ligase (AMP-forming) (EC 6.1.1.15), encoded by WP_034876996.1.

glycerol degradation V
- Glycerone + Phosphoenolpyruvate <-> Pyruvate + Glycerone-phosphate in the cytosol. Phosphoenolpyruvate:glycerone phosphotransferase (EC 2.7.1.121), encoded by WP_034876409.1.

Glutathione metabolism
- H2O + Cys-Gly <-> Glycine + L-Cysteine in the cytosol. L-cysteinylglycine dipeptidase (EC 3.4.11.1, 3.4.11.2, 3.4.11.23), encoded by WP_137656110.1 or WP_137655782.1.

heterolactic fermentation
- 6-Phospho-D-gluconate + NAD -> NADH + CO2 + D-Ribulose5-phosphate in the cytosol. rxn11040 (EC 1.1.1.343, 1.1.1.44), encoded by WP_137654993.1 or WP_137654590.1.

ATP biosynthesis
- ADP [cytosol] + Phosphate [cytosol] + 4 H+ [extracellular space] <-> H2O [cytosol] + ATP [cytosol] + 3 H+ [cytosol]. F(1)-ATPase (EC 3.6.3.14, 7.1.2.2), encoded by WP_034874294.1 or WP_034874290.1 or WP_003809874.1 or (WP_137656357.1 and WP_034874301.1 and WP_003838704.1 and WP_003838708.1 and WP_034874298.1).
- ADP [cytosol] + Phosphate [cytosol] + 4 H+ [extracellular space] -> H2O [cytosol] + ATP [cytosol] + 3 H+ [cytosol]. coupling factors (F0, F1 and CF1) (EC 3.6.3.14, 7.1.2.2), no gene assigned.

Tyrosine metabolism
- Acetoacetate + H+ + Fumarate <-> Fumarylacetoacetate + H2O in the cytosol. 4-fumarylacetoacetate fumarylhydrolase (EC 3.7.1.2), encoded by WP_137655104.1.

D-Alanine metabolism
- L-Alanine <-> D-Alanine in the cytosol. alanine racemase (EC 5.1.1.1), encoded by WP_137655794.1 or WP_137653167.1.
- ATP + 2 D-Alanine -> ADP + Phosphate + H+ + Ala-Ala in the cytosol. D-AlanineD-Alanine ligase (ADP-forming) (EC 6.3.2.4), encoded by WP_137652597.1.

Butanoate metabolism
- 4-Hydroxybutanoate + NAD <-> NADH + H+ + 4-Oxobutanoate in the cytosol. 4-Hydroxybutanoate:NAD+ oxidoreductase (EC 1.1.1.61, 1.2.1.16), encoded by WP_034874693.1.
- ATP + CoA + Acetoacetate -> PPi + AMP + H+ + Acetoacetyl-CoA in the cytosol. Acetoacetate:CoA ligase (AMP-forming) (EC 6.2.1.16), encoded by WP_034875573.1 or WP_137655978.1 or WP_137656017.1 or WP_137656344.1.

Biosynthesis of unsaturated fatty acids
- strcoa + H2O -> CoA + H+ + ocdca in the cytosol. Stearoyl-CoA hydrolase (EC 3.1.2.2), encoded by WP_137652719.1.

Sulfur metabolism
- 3-phosphoadenylylsulfate + trdrd -> Adenosine 3-5-bisphosphate + H+ + Sulfite + trdox in the cytosol. adenosine 3',5'-bisphosphate,sulfite:oxidized-thioredoxin oxidoreductase (3'-phosphoadenosine-5'-phosphosulfate -forming) (EC 1.8.4.8), encoded by WP_034874903.1.

oxalate degradation II
- Oxalate + Formyl-CoA <-> Formate + Oxalyl-CoA in the cytosol. formyl-CoA:oxalate CoA-transferase (EC 2.8.3.16), encoded by WP_034874274.1.

enterobacterial common antigen biosynthesis
- UDP-N-acetylglucosamine + Undecaprenylphosphate <-> Undecaprenyl diphospho N-acetyl-glucosamine + UMP in the cytosol. UDP-N-acetyl-D-glucosamine:undecaprenyl-phosphate N-acetyl-D-glucosamine phosphotransferase (EC 2.7.8.33), encoded by WP_034876978.1.

Fatty acid elongation
- (S)-Hydroxyhexanoyl-CoA + NAD <-> 3-Oxohexanoyl-CoA + NADH + H+ in the cytosol. (S)-Hydroxyhexanoyl-CoA:NAD+ oxidoreductase (EC 1.1.1.211, 1.1.1.35), encoded by WP_137656206.1.
- H2O + Palmitoyl-CoA -> CoA + H+ + Palmitate in the cytosol. Palmitoyl-CoA hydrolase (EC 3.1.2.2, 3.1.2.22), encoded by WP_137652719.1.

aerobic respiration I (cytochrome c)
- Succinate + Ubiquinone-8 <-> Fumarate + Ubiquinol-8 in the cytosol. fumarate reductase complex (i.e. FRD, involved in anaerobic respiration, repressed in aerobic respiration) (EC 1.3.5.1, 1.3.99.1), encoded by WP_034877319.1 or WP_137655825.1.

Benzoate degradation
- 4-Carboxymuconolactone + H+ -> 3-oxoadipate-enol-lactone + CO2 in the cytosol. 4-Carboxymuconolactone carboxy-lyase (EC 4.1.1.44), encoded by WP_034875420.1 or WP_137652296.1.
- H2O + 3-oxoadipate-enol-lactone -> 3-Oxoadipate + H+ in the cytosol. 4-Carboxymethylbut-3-en-4-olide enol-lactonohydrolase (EC 3.1.1.24), encoded by WP_171002622.1.

long-chain fatty acid activation
- ATP + CoA + ocdca -> PPi + AMP + H+ + strcoa in the cytosol. acyl-coenzyme A ligase (EC 6.2.1.3), encoded by WP_034875573.1 or WP_137655978.1 or WP_137656017.1 or WP_137656344.1.
- ATP + CoA + Myristic acid -> PPi + AMP + H+ + Myristoyl-CoA in the cytosol. acyl-coenzyme A ligase (EC 6.2.1.3), encoded by WP_034875573.1 or WP_137655978.1 or WP_137656017.1 or WP_137656344.1.

Glycerolipid metabolism
- NAD + Glycerol <-> NADH + H+ + D-Glyceraldehyde in the cytosol. Glycerol:NAD+ oxidoreductase (EC 1.1.1.-, 1.1.1.1, 1.1.1.21), encoded by WP_137655695.1 or WP_244609691.1.
- 1,3-Propanediol + NAD <-> 3-Hydroxypropanal + NADH + H+ in the cytosol. propane-1,3-diol:NAD+ 1-oxidoreductase (EC 1.1.1.202), encoded by WP_137652295.1.

Aminobenzoate degradation
- 4-Nitrophenyl phosphate + H2O -> PNP + Phosphate in the cytosol. 4-Nitrophenyl phosphate phosphohydrolase (EC 3.1.3.1, 3.1.3.2, 3.1.3.41), encoded by WP_171002021.1 or WP_137654963.1.

superpathway of histidine, purine, and pyrimidine biosynthesis
- S-Dihydroorotate + Ubiquinone-8 -> Orotate + Ubiquinol-8 in the cytosol. (S)-dihydroorotate:quinone oxidoreductase (EC 1.3.3.1, 1.3.5.2), encoded by WP_137655655.1.

superpathway of purine nucleotides de novo biosynthesis II
- ATP + Formate + GAR -> ADP + Phosphate + H+ + N-Formyl-GAR in the cytosol. glycinamide ribonucleotide transformylase (EC 2.1.2.-), encoded by WP_137653025.1.

pentose phosphate pathway (oxidative branch) I
- NADP + D-glucose-6-phosphate <-> NADPH + H+ + 6-phospho-D-glucono-1-5-lactone in the cytosol. D-glucose-6-phosphate:NADP+ 1-oxidoreductase (EC 1.1.1.363, 1.1.1.49), encoded by WP_137655842.1.

base-degraded thiamine salvage
- (4-amino-2-methylpyrimidin-5-yl)methanaminium + H2O + H+ <-> NH3 + Toxopyrimidine in the cytosol. 4-amino-5-aminomethyl-2-methylpyrimidine aminohydrolase (EC 3.5.99.2), encoded by WP_137654940.1.

thiazole biosynthesis II (aerobic bacteria)
- Adenylated-ThiS-Proteins + PPi -> ATP + C-terminal Gly-Gly residue in the cytosol. ATP:[ThiS] adenylyltransferase (EC 2.7.7.73, 2.7.7.M15), encoded by WP_034876230.1.
- (2R,5Z)-4-methyl-5-[2-(phosphonatooxy)ethylidene]-2,5-dihydro-1,3-thiazole-2-carboxylate + C-terminal Gly-Gly residue + 2 H2O + H+ -> Iminoglycine + C-terminal Gly-NH-CH(2)-C(O)SH residue + 1-deoxy-D-xylulose5-phosphate in the cytosol. thiazole synthase (EC 2.8.1.10), encoded by WP_081738518.1.

pyruvate fermentation to acetate and lactate I
- NAD + CoA + Pyruvate -> NADH + CO2 + Acetyl-CoA in the cytosol. pyruvate:NAD+ 2-oxidoreductase (CoA-acetylating) (EC 1.2.1.-, 1.2.1.M10, 1.2.4.1), encoded by WP_034873634.1.

methylerythritol phosphate pathway I
- Oxidized-flavodoxins + H2O + 1-Hydroxy-2-methyl-2-butenyl 4-diphosphate <-> Reduced-flavodoxins + 2 H+ + 2-C-methyl-D-erythritol2-4-cyclodiphosphate in the cytosol. rxn43581_c0 (EC 1.17.7.3), encoded by WP_034875874.1.

glucosylglycerate biosynthesis I
- (2R)-2-(alpha-D-Glucopyranosyloxy)-3-(phosphonooxy)propanoate + H2O <-> (2R)-2-(alpha-D-glucopyranosyloxy)-3-hydroxypropanoate + Phosphate in the cytosol. alpha-D-glucosyl-3-phospho-D-glycerate phosphohydrolase (EC 3.1.3.85), encoded by WP_034875613.1.

glycogen degradation I
- Phosphate + Maltotetraose -> Glucose-1-phosphate + Amylotriose in the cytosol. maltodextrin phosphorylase (EC 2.4.1.1), encoded by WP_137655567.1.

Lysine degradation
- 2-Oxo-6-aminocaproate -> delta1-Piperideine-2-carboxylate + H2O + H+ in the cytosol. 6-Amino-2-oxohexanoate cyclation, no gene assigned.

Tryptophan metabolism
- 2-Amino-3-carboxymuconate semialdehyde -> H2O + Quinolinate in the cytosol. rxn02989, no gene assigned.

L-lysine degradation VII
- H2O2 + 2-Oxo-6-aminocaproate -> 5-Aminopentanoate + H2O + CO2 in the cytosol. RXN-8243, no gene assigned.

poly(ribitol phosphate) wall teichoic acid biosynthesis I (B. subtilis)
- UDP-N-acetyl-D-mannosamine + Undecaprenyl diphospho N-acetyl-glucosamine -> N-Acetyl-beta-D-mannosaminyl-1,4-N-acetyl-D- glucosaminyldiphosphoundecaprenol + UDP in the cytosol. UDP-N-acetyl-D-mannosamine:N-acetyl-beta-D-glucosaminyldiphosphoundecaprenol beta-1,4-N-acetylmannosaminyltransferase (EC 2.4.1.187), no gene assigned.

rubber biosynthesis
- Isopentenyldiphosphate + Farnesyldiphosphate -> trans,trans,cis-Geranylgeranyl diphosphate + PPi + H+ in the cytosol. Farnesyl diphosphate:Isopentenyl diphosphate farnesyl cistransferase (EC 2.5.1.-), no gene assigned.

beta-Alanine metabolism
- L-Aspartate + H+ -> beta-Alanine + CO2 in the cytosol. L-aspartate 1-carboxy-lyase (beta-alanine-forming) (EC 4.1.1.11, 4.1.1.15), no gene assigned.

UDP-N-acetylmuramoyl-pentapeptide biosynthesis III (meso-diaminopimelate containing)
- ATP + L-Glutamate + UDP-N-acetylmuramoyl-L-alanine -> UDP-N-acetyl-alpha-D-muramoyl-L-alanyl-L-glutamate + ADP + Phosphate + H+ in the cytosol. rxn47267_c0 (EC 6.3.2.aa), no gene assigned.
- H2O + ATP + UDP-N-acetyl-alpha-D-muramoyl-L-alanyl-L-glutamate -> PPi + AMP + 2 H+ + UDP-N-acetylmuramoyl-L-alanyl-D-glutamate in the cytosol. rxn41387_c0 (EC 5.1.1.e), no gene assigned.

L-methionine biosynthesis I
- Dehydroalanine -> 2-iminiopropanoate in the cytosol. rxn41492_c0, no gene assigned.
- H2O + 2-iminiopropanoate -> NH3 + Pyruvate in the cytosol. rxn44493_c0, no gene assigned.

L-cysteine degradation II
- L-Cysteine -> H+ + H2S + Dehydroalanine in the cytosol. rxn47875_c0, no gene assigned.